ROS detoxification in Homo sapiens
Subsystem of blankName (saracardoso/Metabolic_Models), a genome-scale metabolic model of Homo sapiens. It holds 10 reactions and 4 genes.

reaction | equation | compartment | EC | gene rule | PMID
MAR03960 | 2 H+ + 2 O2- => H2O2 + O2 | cytosol | 1.15.1.1 | SOD3 or SOD2 or SOD1 | 17603022, 6240978, 7876265 Closed in the default model.
MAR03980 | 2 H2O2 => 2 H2O + O2 | cytosol | 1.11.1.6 | CAT | 12054464, 1657986
MAR03982 | 2 H2O2 => 2 H2O + O2 | mitochondria | 1.11.1.6 | CAT | 12054464, 1657986
MAR04767 | bilirubin + bilirubin-bisglucuronoside => 2 bilirubin-monoglucuronoside | endoplasmic reticulum | 2.4.1.95 | - | -
MAR06608 | hydroxide => hydroxyl radical | cytosol | - | - | - Closed in the default model.
MAR08409 | 2 H+ + 2 O2- => H2O2 + O2 | extracellular | 1.15.1.1 | SOD3 | -
MAR08410 | 2 H+ + 2 O2- => H2O2 + O2 | mitochondria | 1.15.1.1 | SOD2 | -
MAR08413 | 2 H+ + 2 O2- => H2O2 + O2 | nucleus | 1.15.1.1 | SOD1 | -
MAR08415 | 2 H+ + 2 O2- => H2O2 + O2 | peroxisome | 1.15.1.1 | SOD1 | -
Catalase | 2 H2O2 => 2 H2O + O2 | endoplasmic reticulum | - | - | -

Genes: SOD3, SOD2, SOD1, CAT